A KEGG organism pathway
Organism: Chlamydia trachomatis L2/434/Bu (Prokaryotes > Bacteria > Chlamydiota > Chlamydia)
Projected from a reference pathway through KEGG orthologs, so not all of it need apply to this organism.

Reaction sequence 1:
(1) beta-D-Glucose 6-phosphate => D-Glucono-1,5-lactone 6-phosphate. beta-D-Glucose 6-phosphate + NADP+ <=> D-Glucono-1,5-lactone 6-phosphate + NADPH + H+ (R02736, EC 1.1.1.363, 1.1.1.49). Catalysed by glucose-6-phosphate 1-dehydrogenase: zwf (CTL0437). Alternatively: beta-D-Glucose 6-phosphate + NAD+ <=> D-Glucono-1,5-lactone 6-phosphate + NADH + H+ (R10907, EC 1.1.1.363). Catalysed by glucose-6-phosphate 1-dehydrogenase: zwf.
(2) D-Glucono-1,5-lactone 6-phosphate => 6-Phospho-D-gluconate. D-Glucono-1,5-lactone 6-phosphate + H2O <=> 6-Phospho-D-gluconate (R02035, EC 3.1.1.31). Catalysed by 6-phosphogluconolactonase: devB (CTL0438).
(3) 6-Phospho-D-gluconate => D-Ribulose 5-phosphate. 6-Phospho-D-gluconate + NADP+ <=> D-Ribulose 5-phosphate + CO2 + NADPH + H+ (R01528, EC 1.1.1.44). Catalysed by 6-phosphogluconate dehydrogenase: gnd (CTL0319). Alternatively: 6-Phospho-D-gluconate + NAD+ <=> D-Ribulose 5-phosphate + CO2 + NADH + H+ (R10221, EC 1.1.1.343). Catalysed by 6-phosphogluconate dehydrogenase: gnd.
(4) D-Ribulose 5-phosphate <=> D-Xylulose 5-phosphate (R01529, EC 5.1.3.1). Catalysed by ribulose-phosphate 3-epimerase: araD (CTL0376).
(5) From the product of step 3: D-Ribulose 5-phosphate <=> D-Ribose 5-phosphate. D-Ribose 5-phosphate <=> D-Ribulose 5-phosphate (R01056, EC 5.3.1.6). Catalysed by ribose 5-phosphate isomerase A: rpiA (CTL0465).
(6) D-Ribose 5-phosphate + D-Xylulose 5-phosphate <=> Sedoheptulose 7-phosphate + D-Glyceraldehyde 3-phosphate. Sedoheptulose 7-phosphate + D-Glyceraldehyde 3-phosphate <=> D-Ribose 5-phosphate + D-Xylulose 5-phosphate (R01641, EC 2.2.1.1). Catalysed by transketolase: tktB (CTL0119).
(7) Sedoheptulose 7-phosphate + D-Glyceraldehyde 3-phosphate <=> D-Erythrose 4-phosphate + D-Fructose 6-phosphate (R08575, EC 2.2.1.2). Catalysed by transaldolase: tal (CTL0565).
(8) D-Erythrose 4-phosphate + D-Xylulose 5-phosphate <=> D-Fructose 6-phosphate + D-Glyceraldehyde 3-phosphate. D-Fructose 6-phosphate + D-Glyceraldehyde 3-phosphate <=> D-Erythrose 4-phosphate + D-Xylulose 5-phosphate (R01067, EC 2.2.1.1). Catalysed by transketolase: tktB.
(9) D-Fructose 6-phosphate <=> alpha-D-Glucose 6-phosphate. alpha-D-Glucose 6-phosphate <=> D-Fructose 6-phosphate (R13199, EC 5.3.1.9). Catalysed by glucose-6-phosphate isomerase: pgi (CTL0633).
(10) alpha-D-Glucose 6-phosphate <=> beta-D-Glucose 6-phosphate (R02739, EC 5.3.1.9). Catalysed by glucose-6-phosphate isomerase: pgi.

Reaction sequence 2:
(1) Glycerone phosphate <=> D-Glyceraldehyde 3-phosphate. D-Glyceraldehyde 3-phosphate <=> Glycerone phosphate (R01015, EC 5.3.1.1). Catalysed by triosephosphate isomerase (TIM): tpiS (CTL0582).
(2) D-Glyceraldehyde 3-phosphate <=> 3-Phospho-D-glyceroyl phosphate. D-Glyceraldehyde 3-phosphate + Orthophosphate + NAD+ <=> 3-Phospho-D-glyceroyl phosphate + NADH + H+ (R01061, EC 1.2.1.12). Catalysed by glyceraldehyde 3-phosphate dehydrogenase (phosphorylating): gapA (CTL0767).
(3) 3-Phospho-D-glyceroyl phosphate <=> 3-Phospho-D-glycerate. ATP + 3-Phospho-D-glycerate <=> ADP + 3-Phospho-D-glyceroyl phosphate (R01512, EC 2.7.2.3). Catalysed by phosphoglycerate kinase: pgk (CTL0062).
(4) 3-Phospho-D-glycerate <=> 2-Phospho-D-glycerate. 2-Phospho-D-glycerate <=> 3-Phospho-D-glycerate (R01518, EC 5.4.2.11). Catalysed by 2,3-bisphosphoglycerate-dependent phosphoglycerate mutase: pgmA (CTL0091).
(5) 2-Phospho-D-glycerate <=> Phosphoenolpyruvate. 2-Phospho-D-glycerate <=> Phosphoenolpyruvate + H2O (R00658, EC 4.2.1.11). Catalysed by enolase 1/2/3: eno (CTL0850).
(6) Phosphoenolpyruvate => Pyruvate. ATP + Pyruvate <=> ADP + Phosphoenolpyruvate (R00200, EC 2.7.1.40). Catalysed by pyruvate kinase: pykF (CTL0586).

Reaction sequence 3 (genes listed for only part of it):
(1) CO2 + D-Ribulose 1,5-bisphosphate => 3-Phospho-D-glycerate. Reaction R00024. No gene is listed for this step.
(2) 3-Phospho-D-glycerate <=> 3-Phospho-D-glyceroyl phosphate. Reaction R01512 (pgk), as in step 3 of reaction sequence 2.
(3) 3-Phospho-D-glyceroyl phosphate <=> D-Glyceraldehyde 3-phosphate. Reaction R01061 (gapA), as in step 2 of reaction sequence 2.
(4) D-Glyceraldehyde 3-phosphate <=> Glycerone phosphate. Reaction R01015 (tpiS), as in step 1 of reaction sequence 2.
(5) D-Glyceraldehyde 3-phosphate + Glycerone phosphate <=> D-Fructose 1,6-bisphosphate. D-Fructose 1,6-bisphosphate <=> Glycerone phosphate + D-Glyceraldehyde 3-phosphate (R01068, EC 4.1.2.13). Catalysed by fructose-bisphosphate aldolase, class I: dhnA (CTL0467).
(6) D-Fructose 1,6-bisphosphate => D-Fructose 6-phosphate. Reaction R00762. No gene is listed for this step.
(7) D-Fructose 6-phosphate + D-Glyceraldehyde 3-phosphate <=> D-Erythrose 4-phosphate + D-Xylulose 5-phosphate. Reaction R01067 (tktB), as in step 8 of reaction sequence 1.
(8) D-Erythrose 4-phosphate + Glycerone phosphate => Sedoheptulose 1,7-bisphosphate. Sedoheptulose 1,7-bisphosphate <=> Glycerone phosphate + D-Erythrose 4-phosphate (R01829, EC 4.1.2.13). Catalysed by fructose-bisphosphate aldolase, class I: dhnA.
(9) From the product of step 7: D-Erythrose 4-phosphate + D-Fructose 6-phosphate <=> Sedoheptulose 7-phosphate + D-Glyceraldehyde 3-phosphate. Reaction R08575 (tal), as in step 7 of reaction sequence 1.
(10) From the product of step 8: Sedoheptulose 1,7-bisphosphate => Sedoheptulose 7-phosphate. Reaction R01845. No gene is listed for this step.
(11) Sedoheptulose 7-phosphate + D-Glyceraldehyde 3-phosphate <=> D-Ribose 5-phosphate + D-Xylulose 5-phosphate. Reaction R01641 (tktB), as in step 6 of reaction sequence 1.
(12) D-Ribose 5-phosphate <=> D-Ribulose 5-phosphate. Reaction R01056 (rpiA), as in step 5 of reaction sequence 1.
(13) From the product of step 11: D-Xylulose 5-phosphate <=> D-Ribulose 5-phosphate. Reaction R01529 (araD), as in step 4 of reaction sequence 1.
(14) D-Ribulose 5-phosphate => D-Ribulose 1,5-bisphosphate. Reaction R01523. No gene is listed for this step.

Further reactions:
- Acetyl-CoA => Malonyl-CoA. ATP + Acetyl-CoA + HCO3- <=> ADP + Orthophosphate + Malonyl-CoA (R00742, EC 6.4.1.2). Catalysed by acetyl-CoA carboxylase, biotin carboxylase subunit: accC (CTL0379); acetyl-CoA carboxylase carboxyl transferase subunit alpha: accA (CTL0517); acetyl-CoA carboxylase carboxyl transferase subunit beta: accD (CTL0545); acetyl-CoA carboxylase biotin carboxyl carrier protein: accB (CTL0378).
- Succinate <=> Fumarate. Quinone + Succinate <=> Hydroquinone + Fumarate (R02164, EC 1.3.5.1). Catalysed by succinate dehydrogenase flavoprotein subunit: sdhA (CTL0855); succinate dehydrogenase iron-sulfur subunit: sdhB (CTL0854).
- Oxaloacetate <=> (S)-Malate. (S)-Malate + NAD+ <=> Oxaloacetate + NADH + H+ (R00342, EC 1.1.1.37). Catalysed by malate dehydrogenase: mdhC (CTL0630).
- Succinate <=> Succinyl-CoA. ATP + Succinate + CoA <=> ADP + Orthophosphate + Succinyl-CoA (R00405, EC 6.2.1.5). Catalysed by succinyl-CoA synthetase alpha subunit: sucD (CTL0194); succinyl-CoA synthetase beta subunit: sucC (CTL0193).
- D-Fructose 6-phosphate => D-Fructose 1,6-bisphosphate. ATP + D-Fructose 6-phosphate <=> ADP + D-Fructose 1,6-bisphosphate (R00756, EC 2.7.1.11). Catalysed by 6-phosphofructokinase 1: pfkA (CTL0457).
- Glycine => L-Serine. 5,10-Methylenetetrahydrofolate + Glycine + H2O <=> Tetrahydrofolate + L-Serine (R00945, EC 2.1.2.1). Catalysed by glycine hydroxymethyltransferase: glyA (CTL0691).
- Glycine => Ammonia. Glycine + Tetrahydrofolate + NAD+ <=> 5,10-Methylenetetrahydrofolate + Ammonia + CO2 + NADH + H+ (R01221, EC 1.4.1.27). Catalysed by dihydrolipoyl dehydrogenase: lpdA (CTL0820); glycine cleavage system H protein: gcsH (CTL0534).
- 10-Formyltetrahydrofolate => 5,10-Methenyltetrahydrofolate. 5,10-Methenyltetrahydrofolate + H2O <=> 10-Formyltetrahydrofolate + H+ (R01655, EC 3.5.4.9). Catalysed by methylenetetrahydrofolate dehydrogenase (NADP+) / methenyltetrahydrofolate cyclohydrolase: folD (CTL0334).
- 5,10-Methenyltetrahydrofolate => 5,10-Methylenetetrahydrofolate. 5,10-Methylenetetrahydrofolate + NADP+ <=> 5,10-Methenyltetrahydrofolate + NADPH (R01220, EC 1.5.1.5). Catalysed by methylenetetrahydrofolate dehydrogenase (NADP+) / methenyltetrahydrofolate cyclohydrolase: folD.
- Dihydrolipoylprotein => Lipoylprotein. Dihydrolipoylprotein + NAD+ <=> Lipoylprotein + NADH + H+ (R03815, EC 1.8.1.4). Catalysed by dihydrolipoyl dehydrogenase: lpdA.
- Pyruvate => Acetyl-CoA. Pyruvate + CoA + NAD+ <=> Acetyl-CoA + CO2 + NADH + H+ (R00209, EC 1.2.1.104). Catalysed by pyruvate dehydrogenase E1 component subunit alpha: pdhA (CTL0497); pyruvate dehydrogenase E1 component subunit beta: pdhB (CTL0498); dihydrolipoyl dehydrogenase: lpdA; pyruvate dehydrogenase E2 component (dihydrolipoyllysine-residue acetyltransferase): pdhC (CTL0499).
- 2-Oxoglutarate => Succinyl-CoA. 2-Oxoglutarate + CoA + NAD+ <=> Succinyl-CoA + CO2 + NADH + H+ (R08549, EC 1.2.1.105). Catalysed by 2-oxoglutarate dehydrogenase E1 component: sucA (CTL0310); dihydrolipoyl dehydrogenase: lpdA; 2-oxoglutarate dehydrogenase E2 component (dihydrolipoamide succinyltransferase): sucB (CTL0311), sucB (CTL0657).
- alpha-D-Glucose 6-phosphate <=> beta-D-Fructose 6-phosphate (R02740, EC 5.3.1.9). Catalysed by glucose-6-phosphate isomerase: pgi.

The pathway described above: Carbon metabolism - Chlamydia trachomatis L2/434/Bu
KEGG pathway ctb01200
Class: Pathway map

Carbon metabolism is the most basic aspect of life. This map presents an overall view of central carbon metabolism, where the number of carbons is shown for each compound denoted by a circle, excluding a cofactor (CoA, CoM, THF, or THMPT) that is replaced by an asterisk. The map contains carbon utilization pathways of glycolysis (map00010), pentose phosphate pathway (map00030), and citrate cycle (map00020), and six known carbon fixation pathways (map00710 and map00720) as well as some pathways of methane metabolism (map00680). The six carbon fixation pathways are: (1) reductive pentose phosphate cycle (Calvin cycle) in plants and cyanobacteria that perform oxygenic photosynthesis, (2) reductive citrate cycle in photosynthetic green sulfur bacteria and some chemolithoautotrophs, (3) 3-hydroxypropionate bi-cycle in photosynthetic green nonsulfur bacteria, two variants of 4-hydroxybutyrate pathways in Crenarchaeota called (4) hydroxypropionate-hydroxybutyrate cycle and (5) dicarboxylate-hydroxybutyrate cycle, and (6) reductive acetyl-CoA pathway in methanogenic bacteria.

Modules complete in this genome:
- Glycolysis, core module involving three-carbon compounds (M00002)
- Pentose phosphate pathway (Pentose phosphate cycle) (M00004)
- Pentose phosphate pathway, oxidative phase, glucose-6P => ribulose-5P (M00006)
- Pentose phosphate pathway, non-oxidative phase, fructose-6P => ribose-5P (M00007)
- Pyruvate oxidation, pyruvate => acetyl-CoA (M00307)
